Nucleotide salvage pathway in Staphylococcus aureus M1167
Subsystem of AGORA2 Staphylococcus aureus M1167, a genome-scale metabolic model of Staphylococcus aureus M1167, version 2.01. It holds 4 reactions and 4 genes.

- Adenine + 5-Phospho-alpha-D-ribose 1-diphosphate => AMP + Diphosphate in the cytosol. Adenine Phosphoribosyltransferase (EC 2.4.2.7, 2.4.2.8), encoded by U5W_RS11565.
- Guanine + 5-Phospho-alpha-D-ribose 1-diphosphate => GMP + Diphosphate in the cytosol. Guanine Phosphoribosyltransferase (EC 2.4.2.22, 2.4.2.7, 2.4.2.8), encoded by U5W_RS06195.
- Hypoxanthine + 5-Phospho-alpha-D-ribose 1-diphosphate => IMP + Diphosphate in the cytosol. Hypoxanthine Phosphoribosyltransferase (Hypoxanthine) (EC 2.4.2.8), encoded by U5W_RS06195.
- 5-Phospho-alpha-D-ribose 1-diphosphate + uracil => Diphosphate + UMP in the cytosol. uracil phosphoribosyltransferase (EC 2.4.2.9), encoded by (U5W_RS09425 or U5W_RS14325) and U5W_RS09425.